2702.424 (emmamglass/bacterialvaginosis_interactions): genome-scale metabolic model of Gardnerella vaginalis
File 2702.424.sbml in the GitHub repository emmamglass/bacterialvaginosis_interactions.

The model has 726 reactions, 776 metabolites and 366 genes. Metabolites by compartment: cytosol 705, extracellular 71.
The model file names no subsystems; reactions are grouped by the subsystem or pathway that their identifiers have in BiGG, VMH, KEGG or MetaCyc, so a group may be only a fragment of its pathway.

Subsystems (reactions, genes):
- Reactions with no subsystem: 93, 39
- Exchange and demand reactions: 72, 0
- Transport: 63, 0
- Purine metabolism: 61, 56
- Pyrimidine metabolism: 34, 35
- Fatty acid biosynthesis: 33, 5
- Cysteine and methionine metabolism: 17, 15
- Glycolysis / Gluconeogenesis: 17, 20
- Phenylalanine, tyrosine and tryptophan biosynthesis: 14, 13
- One carbon pool by folate: 14, 9
- Pentose phosphate pathway: 13, 17
- Amino sugar and nucleotide sugar metabolism: 12, 12
- Starch and sucrose metabolism: 12, 14
- Arginine and proline metabolism: 12, 10
- Nicotinate and nicotinamide metabolism: 12, 11
- Glycine, serine and threonine metabolism: 11, 11
- Alanine, aspartate and glutamate metabolism: 11, 15
- Porphyrin and chlorophyll metabolism: 11, 11
- Pantothenate and CoA biosynthesis: 10, 6
- Terpenoid backbone biosynthesis: 9, 6
- Phenylalanine metabolism: 8, 9
- Peptidoglycan biosynthesis: 8, 7
- Glycerophospholipid metabolism: 7, 6
- Thiamine metabolism: 7, 5
- Drug metabolism - other enzymes: 6, 5
- Glutathione metabolism: 6, 3
- Sphingolipid metabolism: 6, 4
- Glycerolipid metabolism: 5, 7
- Fructose and mannose metabolism: 5, 5
- Lysine biosynthesis: 4, 8
- Tyrosine metabolism: 4, 4
- Pyruvate metabolism: 4, 4
- Propanoate metabolism: 4, 4
- Galactose metabolism: 4, 7
- Folate biosynthesis: 4, 3
- Valine, leucine and isoleucine degradation: 4, 3
- Selenocompound metabolism: 4, 11
- Riboflavin metabolism: 4, 3
- Taurine and hypotaurine metabolism: 4, 3
- D-Glutamine and D-glutamate metabolism: 3, 3
- Streptomycin biosynthesis: 3, 3
- Glyoxylate and dicarboxylate metabolism: 3, 3
- Aminobenzoate degradation: 3, 3
- Vitamin B6 metabolism: 3, 2
- Methane metabolism: 3, 3
- Carbon fixation in photosynthetic organisms: 3, 4
- Citrate cycle (TCA cycle): 3, 4
- Valine, leucine and isoleucine biosynthesis: 3, 3
- Cyanoamino acid metabolism: 3, 2
- Ubiquinone and other terpenoid-quinone biosynthesis: 2, 3
- Inositol phosphate metabolism: 2, 1
- Naphthalene degradation: 2, 1
- Fatty Acid Degradation: 2, 2
- Butanoate metabolism: 2, 2
- Biotin metabolism: 2, 2
- Pentose and glucuronate interconversions: 2, 2
- D-Alanine metabolism: 2, 4
- Aminoacyl-tRNA biosynthesis: 2, 5
- molybdenum cofactor biosynthesis: 2, 3
- Carotenoid biosynthesis: 2, 0
- archaetidylserine and archaetidylethanolamine biosynthesis: 2, 0
- beta-Alanine metabolism: 2, 0
- pyoverdine I biosynthesis: 2, 0
- hypotaurine degradation: 2, 0
- Chloroalkane and chloroalkene degradation: 1, 1
- Nitrogen metabolism: 1, 3
- glycerol degradation V: 1, 1
- Styrene degradation: 1, 2
- Tryptophan metabolism: 1, 2
- Glycosphingolipid biosynthesis - ganglio series: 1, 2
- Limonene and pinene degradation: 1, 1
- Caprolactam degradation: 1, 1
- Biosynthesis of ansamycins: 1, 2
- Ascorbate and aldarate metabolism: 1, 4
- superpathway of seleno-compound metabolism: 1, 2
- Chlorocyclohexane and chlorobenzene degradation: 1, 1
- cyanate degradation: 1, 1
- lactose degradation II: 1, 2
- Sulfur metabolism: 1, 1
- enterobacterial common antigen biosynthesis: 1, 1
- Synthesis and degradation of ketone bodies: 1, 1
- Steroid hormone biosynthesis: 1, 1
- Histidine metabolism: 1, 1
- Benzoate degradation: 1, 1
- Butirosin and neomycin biosynthesis: 1, 1
- Fatty acid elongation: 1, 1
- Phenylpropanoid biosynthesis: 1, 1
- pyridoxal 5'-phosphate biosynthesis II: 1, 0
- indole-3-acetate degradation: 1, 0
- fructoselysine and psicoselysine degradation: 1, 0
- cellulose degradation I (cellulosome): 1, 0
- phosphopantothenate biosynthesis III (archaebacteria): 1, 0
- poly(ribitol phosphate) wall teichoic acid biosynthesis I (B. subtilis): 1, 0
- superpathway of ergosterol biosynthesis I: 1, 0
- L-methionine biosynthesis IV (archaea): 1, 0
- assimilatory sulfate reduction II: 1, 0
- superpathway of phospholipid biosynthesis I (bacteria): 1, 0
- L-proline biosynthesis II (from arginine): 1, 0
- iron reduction and absorption: 1, 0
- nitrogen fixation I (ferredoxin): 1, 0
- hydrogen production I: 1, 0

Biomass reaction Biomass Reaction: 0.4 Protein biosynthesis + 0.15 RNA transcription + 0.05 DNA replication + 0.05 Lipid + 0.2 Cell Wall polymer + 0.2 Cofactor Pool + 20 H2O + 20 ATP => Biomass + 20 ADP + 20 Phosphate